One subsystem of The Consensus Genome-Scale Metabolic Model of Yeast (hongzhonglu/digital_cell_course), a genome-scale metabolic model of Saccharomyces cerevisiae S288C: 14 reactions and 2 genes.

- GDP-alpha-D-mannose [cytoplasm] + GMP [Golgi] -> GDP-alpha-D-mannose [Golgi] + GMP [cytoplasm]. GDP-mannose antiport, encoded by VRG4. PMID 9395539. MetaNetX MNXR100090.
- GDP-alpha-D-mannose [cytoplasm] <-> GDP-alpha-D-mannose [Golgi]. GDP-alpha-D-mannose transport, encoded by VRG4. MetaNetX MNXR131177.
- UDP-D-galactose [cytoplasm] -> UDP-D-galactose [Golgi]. UDPgalactose transport, encoded by HUT1. PMID 11284009. MetaNetX MNXR105061.
- GDP [Golgi] <-> GDP [cytoplasm]. GDP transport, no gene assigned. MetaNetX MNXR100096.
- H+ [cytoplasm] <-> H+ [Golgi]. H+ diffusion, no gene assigned. MetaNetX MNXR100765.
- H2O [cytoplasm] <-> H2O [Golgi]. water diffusion, no gene assigned. MetaNetX MNXR98641.
- ceramide backbone [Golgi] -> ceramide backbone [cytoplasm]. ceramide transport, no gene assigned. pseudo-reaction part of the SLIMEr formalism (PR #112); units in mg/gDWh
- inositol phosphomannosylinositol phosphoceramide backbone [Golgi] -> inositol phosphomannosylinositol phosphoceramide backbone [cytoplasm]. inositol phosphomannosylinositol phosphoceramide transport, no gene assigned. pseudo-reaction part of the SLIMEr formalism (PR #112); units in mg/gDWh
- inositol-P-ceramide backbone [Golgi] -> inositol-P-ceramide backbone [cytoplasm]. inositol-P-ceramide transport, no gene assigned. pseudo-reaction part of the SLIMEr formalism (PR #112); units in mg/gDWh
- mannosylinositol phosphorylceramide backbone [Golgi] -> mannosylinositol phosphorylceramide backbone [cytoplasm]. mannosylinositol phosphorylceramide transport, no gene assigned. pseudo-reaction part of the SLIMEr formalism (PR #112); units in mg/gDWh
- phosphate [cytoplasm] <-> phosphate [Golgi]. phosphate transport, no gene assigned. MetaNetX MNXR102871. added after Gapfilling (PR #185); rhea:32823; unknown transporter
- UDP [cytoplasm] <-> UDP [Golgi]. UDP transport, no gene assigned. MetaNetX MNXR105076. added after Gapfilling (PR #185); unknown transporter
- UMP [cytoplasm] <-> UMP [Golgi]. UMP transport, no gene assigned. MetaNetX MNXR105127. added after Gapfilling (PR #185); rhea:27926; unknown transporter
- UDP-N-acetyl-alpha-D-glucosamine [cytoplasm] <-> UDP-N-acetyl-alpha-D-glucosamine [Golgi]. UDP-N-acetyl-alpha-D-glucosamine transport, no gene assigned. MetaNetX MNXR105021. added after Gapfilling (PR #185); seed:rxn09342; unknown transporter

Genes: VRG4, HUT1

Subsystem: Transport [c, g]